Achromobacter xylosoxidans EHC_G1409 (cristalzucsd/Achromobacter_xylosoxidans): Pyruvate metabolism
Organism: Achromobacter xylosoxidans
10 reactions and 14 genes.
The model file names no subsystems; reactions are grouped by the subsystem or pathway that their identifiers have in BiGG, VMH, KEGG or MetaCyc, so a group may be only a fragment of its pathway.

reaction | equation | compartment | EC | gene rule | PMID
Acetyl-CoA synthetase | Acetate + ATP + Coenzyme A => Acetyl-CoA + Diphosphate + AMP | cytoplasm | 6.2.1.1 | fig|222.369.peg.4622 or fig|222.369.peg.4650 or fig|222.369.peg.4722 or fig|222.369.peg.5069 | -
Acetaldehyde dehydrogenase (acetylating) | Nicotinamide adenine dinucleotide + Coenzyme A + Acetaldehyde <=> H+ + Acetyl-CoA + Nicotinamide adenine dinucleotide - reduced | cytoplasm | 1.2.1.10 | fig|222.369.peg.455 | -
Phosphotransacetylase | Acetyl-CoA + Phosphate <=> Acetyl phosphate + Coenzyme A | cytoplasm | 2.3.1.8 | fig|222.369.peg.4671 or fig|222.369.peg.5017 or fig|222.369.peg.4961 or fig|222.369.peg.4671 or fig|222.369.peg.5017 or fig|222.369.peg.4961 | -
Acetate kinase | Acetate + ATP <=> Acetyl phosphate + ADP | cytoplasm | 2.7.2.15, 2.7.2.1 | fig|222.369.peg.3308 or fig|222.369.peg.3308 | -
Pyruvate synthase | 2 Flavodoxin semi oxidized + Pyruvate + Coenzyme A <=> 2 Flavodoxin reduced + H+ + Acetyl-CoA + CO2 | cytoplasm | - | - | -
Alcohol dehydrogenase (ethanol) | Nicotinamide adenine dinucleotide + Ethanol <=> H+ + Nicotinamide adenine dinucleotide - reduced + Acetaldehyde | cytoplasm | 1.1.1.71, 1.1.1.1 | fig|222.369.peg.455 or fig|222.369.peg.3397 or fig|222.369.peg.5803 | -
Oxaloacetate decarboxylase | H+ + Oxaloacetate => Pyruvate + CO2 | cytoplasm | 4.1.1.3, 1.1.1.38, 1.1.1.40 | fig|222.369.peg.3826 | -
Pyruvate formate lyase | Pyruvate + Coenzyme A => Acetyl-CoA + Formate | cytoplasm | 2.3.1.54 | - | -
Formate-hydrogen lyase | H+ + Formate => Hydrogen + CO2 | cytoplasm | - | fig|222.369.peg.3578 | - Closed in the default model.
D-lactate dehydrogenase | Nicotinamide adenine dinucleotide + D-Lactate <=> H+ + Pyruvate + Nicotinamide adenine dinucleotide - reduced | cytoplasm | 1.1.1.28 | fig|222.369.peg.4032 | -

Genes: fig|222.369.peg.455, fig|222.369.peg.4622, fig|222.369.peg.4650, fig|222.369.peg.4722, fig|222.369.peg.5069, fig|222.369.peg.4671, fig|222.369.peg.5017, fig|222.369.peg.4961, fig|222.369.peg.3308, fig|222.369.peg.3397, fig|222.369.peg.5803, fig|222.369.peg.3826, fig|222.369.peg.3578, fig|222.369.peg.4032